One subsystem of blankName (saracardoso/Metabolic_Models), a genome-scale metabolic model of Homo sapiens: 11 reactions and 8 genes.

reaction | equation | compartment | EC | gene rule | PMID
MAR01979 | NAD+ + pregnenolone → H+ + NADH + pregn-5-ene-3,20-dione | cytosol | 1.1.1.145 | HSD3B1 or HSD3B2 | 2243100, 2770297, 1944309, 12832414 Closed in the default model.
MAR01980 | pregn-5-ene-3,20-dione → progesterone | cytosol | 5.3.3.1 | HSD3B1 or HSD3B2 | 2243100, 2770297, 1944309, 12832414 Closed in the default model.
MAR01981 | H+ + NADPH + O2 + progesterone → 17alpha-hydroxyprogesterone + H2O + NADP+ | cytosol | 1.14.99.9 | CYP17A1 | 10406467
MAR01985 | 17alpha-hydroxyprogesterone + NADPH + O2 → 4-androstene-3,17-dione + acetate + H2O + NADP+ | cytosol | 1.14.99.- | CYP17A1 or BCO2 | 7578007, 10049998, 10049998, 7578007
MAR01988 | 17alpha-hydroxyprogesterone + H+ + NADPH + O2 → 11-deoxycortisol + H2O + NADP+ | cytosol | 1.14.99.10 | CYP21A2 | 3487786, 3038528
MAR01987 | 17alpha-hydroxyprogesterone + NADPH + O2 → 4-androstene-3,17-dione + acetate + H2O + NADP+ | endoplasmic reticulum | 1.14.99.- | CYP17A1 or BCO2 | 7578007, 10049998, 10049998, 7578007 Closed in the default model.
MAR01995 | 11-deoxycortisol + H+ + NADPH + O2 → cortisol + H2O + NADP+ | mitochondria | 1.14.15.4 | CYP11B1 or CYP11B2 | 2592361, 1741400, 9536209 Closed in the default model.
MAR02000 | cortisol + H+ + 2 NADPH + O2 → 11beta-hydroxyandrost-4-ene-3,17-dione + acetate + 2 H2O + 2 NADP+ | mitochondria | 1.14.15.4, 1.14.99.- | CYP17A1 or CYP11B1 or CYP11B2 or BCO2 | 10049998
MAR01996 | cortisol + NADP+ → cortisone + H+ + NADPH | cytosol | 1.1.1.146 | HSD11B1 | 1885595
MAR01999 | cortisol + H+ + 2 NADPH + O2 → 11beta-hydroxyandrost-4-ene-3,17-dione + acetate + 2 H2O + 2 NADP+ | cytosol | 1.14.15.4, 1.14.99.9 | CYP17A1 or CYP11B1 or CYP11B2 or BCO2 | 10049998
MAR02001 | cortisol + H+ + 2 NADPH + O2 → 11beta-hydroxyandrost-4-ene-3,17-dione + acetate + 2 H2O + 2 NADP+ | endoplasmic reticulum | 1.14.15.4, 1.14.99.- | CYP17A1 or CYP11B1 or CYP11B2 or BCO2 | 10049998 Closed in the default model.

Subsystem: Glucocorticoid biosynthesis